One subsystem of Path2Models BMID000000142169, a genome-scale metabolic model of Corynebacterium ulcerans 0102: 2 reactions and 2 genes.
The model assigns no subsystems; reactions are grouped by the KEGG pathway of their KEGG reaction, so a group may be only a fragment of its pathway. Arrows are two-way because the pipeline did not curate directions.

- H2O + hydrogen phosphonatoacetate(2-) <=> H(+) + acetate + phosphate in the intracellular. Phosphonoacetate phosphonohydrolase (EC 3.11.1.2), encoded by CULC0102_0902. KEGG R00318.
- H(+) + CoA + N-acetyl demethylphosphinothricin <=> acetyl-CoA(4-) + demethyl-phosphinothricin in the intracellular. acetyl-CoA:demethylphosphinothricin N-acetyltransferase (EC 2.3.1.-), encoded by CULC0102_0889. KEGG R08871.

Subsystem: Phosphonate and phosphinate metabolism